Citrate cycle (TCA cycle) in Pseudoalteromonas phenolica
Subsystem of KBase model GCF_001444405.1, a genome-scale metabolic model of Pseudoalteromonas phenolica. It holds 12 reactions and 11 genes.
The model file names no subsystems; reactions are grouped by the subsystem or pathway that their identifiers have in BiGG, VMH, KEGG or MetaCyc, so a group may be only a fragment of its pathway.

1. (S)-malate:NAD+ oxidoreductase, EC 1.1.1.299, 1.1.1.37
   NAD + L-Malate <-> NADH + Oxaloacetate + H+  (cytosol)
   Genes: PP2015_RS14125

2. acetyl-CoA:oxaloacetate C-acetyltransferase (thioester-hydrolysing), EC 2.3.3.1, 2.3.3.16, 2.3.3.3
   H2O + Acetyl-CoA + Oxaloacetate -> CoA + H+ + Citrate  (cytosol)
   Genes: PP2015_RS08875

3. citrate hydro-lyase (cis-aconitate-forming), EC 4.2.1.3, 4.2.1.4
   Citrate <-> H2O + cis-Aconitate  (cytosol)
   Genes: PP2015_RS08600

4. isocitrate hydro-lyase (cis-aconitate-forming), EC 4.2.1.3
   Isocitrate <-> H2O + cis-Aconitate  (cytosol)
   Genes: PP2015_RS08600

5. Succinate:CoA ligase (ADP-forming), EC 6.2.1.5
   ATP + CoA + Succinate <-> ADP + Phosphate + Succinyl-CoA  (cytosol)
   Genes: PP2015_RS08835 and PP2015_RS08840

6. succinyl-CoA:enzyme N6-(dihydrolipoyl)lysine S-succinyltransferase, EC 2.3.1.61
   Succinyl-CoA + Dihydrolipoamide <-> CoA + S-Succinyldihydrolipoamide  (cytosol)
   Genes: PP2015_RS08845

7. 3-Carboxy-1-hydroxypropyl-ThPP:lipoamde, EC 1.2.4.2
   Lipoamide + 3-Carboxy-1-hydroxypropyl-ThPP <-> TPP + S-Succinyldihydrolipoamide  (cytosol)
   Genes: PP2015_RS08850

8. 2-Oxoglutarate:Thiamin diphosphate 2-oxidoreductase(decarboxylating, EC 1.2.4.2
   2-Oxoglutarate + TPP + H+ -> CO2 + 3-Carboxy-1-hydroxypropyl-ThPP  (cytosol)
   Genes: PP2015_RS08850

9. Isocitrate:NAD+ oxidoreductase (decarboxylating), EC 1.1.1.286, 1.1.1.41
   NAD + Isocitrate -> NADH + CO2 + 2-Oxoglutarate  (cytosol)
   Genes: PP2015_RS21295

10. (S)-malate hydro-lyase (fumarate-forming), EC 4.2.1.2
   L-Malate <-> H2O + Fumarate  (cytosol)
   Genes: PP2015_RS06415 or PP2015_RS06425

11. Isocitrate:NADP+ oxidoreductase (decarboxylating), EC 1.1.1.42
   NADP + Isocitrate <-> NADPH + H+ + Oxalosuccinate  (cytosol)
   Genes: PP2015_RS07535

12. oxalosuccinate carboxy-lyase (2-oxoglutarate-forming), EC 1.1.1.42, 4.1.1.-
   H+ + Oxalosuccinate -> CO2 + 2-Oxoglutarate  (cytosol)
   Genes: PP2015_RS07535

Genes: PP2015_RS07535, PP2015_RS08850, PP2015_RS08845, PP2015_RS14125, PP2015_RS08835, PP2015_RS08840, PP2015_RS21295, PP2015_RS06415, PP2015_RS06425, PP2015_RS08600, PP2015_RS08875